Pathway: Glycolysis / Gluconeogenesis - Mycobacterium tuberculosis EAI5
KEGG pathway mtx00010
Organism: Mycobacterium tuberculosis EAI5 (Prokaryotes > Bacteria > Actinomycetota > Mycobacterium)
Genes are placed on KEGG's reference pathway by orthology. The organism may not use every step.
Class: Metabolism > Carbohydrate metabolism

Glycolysis is the process of converting glucose into pyruvate and generating small amounts of ATP (energy) and NADH (reducing power). It is a central pathway that produces important precursor metabolites: six-carbon compounds of glucose-6P and fructose-6P and three-carbon compounds of glycerone-P, glyceraldehyde-3P, glycerate-3P, phosphoenolpyruvate, and pyruvate. Acetyl-CoA, another important precursor metabolite, is produced by oxidative decarboxylation of pyruvate. When the enzyme genes of this pathway are examined in completely sequenced genomes, the reaction steps of three-carbon compounds from glycerone-P to pyruvate form a conserved core module, which is found in almost all organisms and which sometimes contains operon structures in bacterial genomes. Gluconeogenesis is a synthesis pathway of glucose from noncarbohydrate precursors. It is essentially a reversal of glycolysis with minor variations of alternative paths.

## Glycolysis (Embden-Meyerhof pathway), glucose => pyruvate (module M00001, complete in this genome)
Step 1: alpha-D-Glucose => alpha-D-Glucose 6-phosphate. ATP + alpha-D-Glucose <=> ADP + alpha-D-Glucose 6-phosphate (R01786, EC 2.7.1.2). Catalysed by glucokinase: M943_03395. Alternatively: Polyphosphate + alpha-D-Glucose <=> Polyphosphate + alpha-D-Glucose 6-phosphate (R02189, EC 2.7.1.63). Catalysed by polyphosphate glucokinase: M943_13970.
Step 2: alpha-D-Glucose 6-phosphate <=> D-Fructose 6-phosphate (R13199, EC 5.3.1.9). Catalysed by glucose-6-phosphate isomerase: pgi (M943_04950).
Step 3: D-Fructose 6-phosphate => D-Fructose 1,6-bisphosphate. ATP + D-Fructose 6-phosphate <=> ADP + D-Fructose 1,6-bisphosphate (R00756, EC 2.7.1.11). Catalysed by 6-phosphofructokinase 2: M943_10520; ATP-dependent phosphofructokinase / diphosphate-dependent phosphofructokinase: M943_15525.
Step 4: D-Fructose 1,6-bisphosphate <=> Glycerone phosphate + D-Glyceraldehyde 3-phosphate (R01068, EC 4.1.2.13). Catalysed by fructose-bisphosphate aldolase, class II: M943_01895.
Step 5: Glycerone phosphate <=> D-Glyceraldehyde 3-phosphate. D-Glyceraldehyde 3-phosphate <=> Glycerone phosphate (R01015, EC 5.3.1.1). Catalysed by triosephosphate isomerase (TIM): M943_07520.
Step 6: D-Glyceraldehyde 3-phosphate <=> 3-Phospho-D-glyceroyl phosphate. D-Glyceraldehyde 3-phosphate + Orthophosphate + NAD+ <=> 3-Phospho-D-glyceroyl phosphate + NADH + H+ (R01061, EC 1.2.1.12). Catalysed by glyceraldehyde 3-phosphate dehydrogenase (phosphorylating): gapA (M943_07510).
Step 7: 3-Phospho-D-glyceroyl phosphate <=> 3-Phospho-D-glycerate. ATP + 3-Phospho-D-glycerate <=> ADP + 3-Phospho-D-glyceroyl phosphate (R01512, EC 2.7.2.3). Catalysed by phosphoglycerate kinase: pgk (M943_07515).
Step 8: 3-Phospho-D-glycerate <=> 2-Phospho-D-glycerate. 2-Phospho-D-glycerate <=> 3-Phospho-D-glycerate (R01518, EC 5.4.2.11). Catalysed by 2,3-bisphosphoglycerate-dependent phosphoglycerate mutase: gpmA (M943_02540).
Step 9: 2-Phospho-D-glycerate <=> Phosphoenolpyruvate. 2-Phospho-D-glycerate <=> Phosphoenolpyruvate + H2O (R00658, EC 4.2.1.11). Catalysed by enolase 1/2/3: eno (M943_05380).
Step 10: Phosphoenolpyruvate => Pyruvate. ATP + Pyruvate <=> ADP + Phosphoenolpyruvate (R00200, EC 2.7.1.40). Catalysed by pyruvate kinase: M943_08430.

## Gluconeogenesis, oxaloacetate => fructose-6P (module M00003, complete in this genome)
Step 1: Oxaloacetate => Phosphoenolpyruvate. GTP + Oxaloacetate <=> GDP + Phosphoenolpyruvate + CO2 (R00431, EC 4.1.1.32). Catalysed by phosphoenolpyruvate carboxykinase (GTP): M943_01130. Alternatively: ITP + Oxaloacetate <=> IDP + Phosphoenolpyruvate + CO2 (R00726, EC 4.1.1.32). Catalysed by phosphoenolpyruvate carboxykinase (GTP): M943_01130.
Step 2: Phosphoenolpyruvate <=> 2-Phospho-D-glycerate. Reaction R00658 (eno), as in step 9 of module M00001.
Step 3: 2-Phospho-D-glycerate <=> 3-Phospho-D-glycerate. Reaction R01518 (gpmA), as in step 8 of module M00001.
Step 4: 3-Phospho-D-glycerate <=> 3-Phospho-D-glyceroyl phosphate. Reaction R01512 (pgk), as in step 7 of module M00001.
Step 5: 3-Phospho-D-glyceroyl phosphate <=> D-Glyceraldehyde 3-phosphate. Reaction R01061 (gapA), as in step 6 of module M00001.
Step 6: D-Glyceraldehyde 3-phosphate <=> Glycerone phosphate. Reaction R01015 (M943_07520), as in step 5 of module M00001.
Step 7: Glycerone phosphate + D-Glyceraldehyde 3-phosphate <=> D-Fructose 1,6-bisphosphate. Reaction R01068 (M943_01895), as in step 4 of module M00001.
Step 8: D-Fructose 1,6-bisphosphate => D-Fructose 6-phosphate. D-Fructose 1,6-bisphosphate + H2O <=> D-Fructose 6-phosphate + Orthophosphate (R00762, EC 3.1.3.11). Catalysed by fructose-1,6-bisphosphatase II: glpX (M943_05795).

## Pyruvate oxidation, pyruvate => acetyl-CoA (module M00307, complete in this genome)
Step 1: Pyruvate + Thiamin diphosphate => 2-(alpha-Hydroxyethyl)thiamine diphosphate. Pyruvate + Thiamin diphosphate <=> 2-(alpha-Hydroxyethyl)thiamine diphosphate + CO2 (R00014, EC 1.2.4.1). Catalysed by pyruvate dehydrogenase E1 component: M943_11610.
Step 2: 2-(alpha-Hydroxyethyl)thiamine diphosphate + Enzyme N6-(lipoyl)lysine <=> [Dihydrolipoyllysine-residue acetyltransferase] S-acetyldihydrolipoyllysine + Thiamin diphosphate (R03270, EC 1.2.4.1). Catalysed by pyruvate dehydrogenase E1 component: M943_11610.
Step 3: [Dihydrolipoyllysine-residue acetyltransferase] S-acetyldihydrolipoyllysine <=> Acetyl-CoA + Enzyme N6-(dihydrolipoyl)lysine. Acetyl-CoA + Enzyme N6-(dihydrolipoyl)lysine <=> CoA + [Dihydrolipoyllysine-residue acetyltransferase] S-acetyldihydrolipoyllysine (R02569, EC 2.3.1.12). Catalysed by pyruvate dehydrogenase E2 component (dihydrolipoyllysine-residue acetyltransferase): M943_11460.
Alternative to steps 1-3: Pyruvate => Acetyl-CoA. Pyruvate + CoA + NAD+ <=> Acetyl-CoA + CO2 + NADH + H+ (R00209, EC 1.2.1.104). Catalysed by pyruvate dehydrogenase E1 component: M943_11610; dihydrolipoyl dehydrogenase: M943_02395; pyruvate dehydrogenase E2 component (dihydrolipoyllysine-residue acetyltransferase): M943_11460. Alternatively: 2 Reduced ferredoxin + Acetyl-CoA + CO2 + 2 H+ <=> 2 Oxidized ferredoxin + Pyruvate + CoA (R01196, EC 1.2.7.11). Catalysed by 2-oxoglutarate/2-oxoacid ferredoxin oxidoreductase subunit alpha: M943_12680; 2-oxoglutarate/2-oxoacid ferredoxin oxidoreductase subunit beta: M943_12675.
Step 4: Enzyme N6-(dihydrolipoyl)lysine <=> Enzyme N6-(lipoyl)lysine. Enzyme N6-(dihydrolipoyl)lysine + NAD+ <=> Enzyme N6-(lipoyl)lysine + NADH + H+ (R07618, EC 1.8.1.4). Catalysed by dihydrolipoyl dehydrogenase: M943_02395.

## Further reactions
beta-D-Glucose => beta-D-Glucose 6-phosphate. ATP + beta-D-Glucose <=> ADP + beta-D-Glucose 6-phosphate (R01600, EC 2.7.1.2). Catalysed by glucokinase: M943_03395.
beta-D-Glucose => beta-D-Glucose 6-phosphate. Polyphosphate + beta-D-Glucose <=> Polyphosphate + beta-D-Glucose 6-phosphate (R02187, EC 2.7.1.63). Catalysed by polyphosphate glucokinase: M943_13970.
alpha-D-Glucose 6-phosphate <=> beta-D-Glucose 6-phosphate (R02739, EC 5.3.1.9). Catalysed by glucose-6-phosphate isomerase: pgi.
alpha-D-Glucose 6-phosphate <=> beta-D-Fructose 6-phosphate (R02740, EC 5.3.1.9). Catalysed by glucose-6-phosphate isomerase: pgi.
D-Fructose 6-phosphate <=> D-Fructose 1,6-bisphosphate. Diphosphate + D-Fructose 6-phosphate <=> Orthophosphate + D-Fructose 1,6-bisphosphate (R00764, EC 2.7.1.90). Catalysed by ATP-dependent phosphofructokinase / diphosphate-dependent phosphofructokinase: M943_15525.
Pyruvate <=> Phosphoenolpyruvate. ATP + Pyruvate + Orthophosphate <=> AMP + Phosphoenolpyruvate + Diphosphate (R00206, EC 2.7.9.1). Catalysed by pyruvate, orthophosphate dikinase: M943_05910.
Acetate => Acetyl-CoA. ATP + Acetate + CoA <=> AMP + Diphosphate + Acetyl-CoA (R00235, EC 6.2.1.1). Catalysed by acetyl-CoA synthetase: M943_18830.
Acetaldehyde <=> Acetate. Acetaldehyde + NAD+ + H2O <=> Acetate + NADH + H+ (R00710, EC 1.2.1.3). Catalysed by aldehyde dehydrogenase (NAD+): M943_04020, M943_01185, M943_00805.
Acetaldehyde <=> Acetate. Acetaldehyde + NADP+ + H2O <=> Acetate + NADPH + H+ (R00711, EC 1.2.1.-). Catalysed by aldehyde dehydrogenase: M943_02375.
Ethanol <=> Acetaldehyde. Ethanol + NADP+ <=> Acetaldehyde + NADPH + H+ (R00746, EC 1.1.1.2). Catalysed by alcohol dehydrogenase (NADP+): M943_15715.
Ethanol <=> Acetaldehyde. Ethanol + NAD+ <=> Acetaldehyde + NADH + H+ (R00754, EC 1.1.1.1). Catalysed by alcohol dehydrogenase: M943_00890, M943_08005; S-(hydroxymethyl)glutathione dehydrogenase / alcohol dehydrogenase: M943_03985; alcohol dehydrogenase, propanol-preferring: M943_09675.
D-Glucose 1-phosphate <=> alpha-D-Glucose 6-phosphate (R00959, EC 5.4.2.2). Catalysed by phosphoglucomutase: M943_15840.

## Modules complete in this genome
Glycolysis, core module involving three-carbon compounds (M00002)
Gluconeogenesis, oxaloacetate => fructose-6P (M00003)
Glycolysis (Embden-Meyerhof pathway), glucose => pyruvate (M00001)
Pyruvate oxidation, pyruvate => acetyl-CoA (M00307)
